Ubiquinone and other terpenoid-quinone biosynthesis in an organism or community that the file does not name
Subsystem of Mycoplasmoidaceae_MAG_04_testmultiplegenomes (TheMEMOLab/SalmonMicrobialGenomeAtlas_SMGA), a genome-scale metabolic model of an organism or community that the file does not name. It holds 6 reactions.

- 2-Demethylmenaquinone 8 + S-Adenosyl-L-methionine -> S-Adenosyl-L-homocysteine + H+ + Menaquinone 8 in the cytosol. S-adenosylmethione:2-demthylmenaquinone methyltransferase (menaquinone 8), no gene assigned.
- 2-Octaprenyl-6-methoxyphenol + 2 ATP + 3 H2O + NAD+ -> 2-Octaprenyl-6-methoxy-1,4-benzoquinol + 2 ADP + 3 H+ + NADH + 2 phosphate in the cytosol. 2-octaprenyl-6-methoxyphenol hydroxylase (anaerobic), no gene assigned.
- 2-Octaprenyl-6-methoxy-1,4-benzoquinol + S-Adenosyl-L-methionine -> 2-Octaprenyl-3-methyl-6-methoxy- 1,4-benzoquinol + S-Adenosyl-L-homocysteine + H+ in the cytosol. 2-Octaprenyl-6-methoxy-benzoquinol methylase (EC 2.1.1.201), no gene assigned.
- 2-Octaprenyl-3-methyl-6-methoxy- 1,4-benzoquinol + 2 ATP + 3 H2O + NAD+ -> 2-Octaprenyl-3-methyl-5-hydroxy-6-methoxy-1,4-benzoquinol + 2 ADP + 3 H+ + NADH + 2 phosphate in the cytosol. 2-Octaprenyl-3-methyl-6-methoxy-1,4-benzoquinol hydroxylase (anaerobic), no gene assigned.
- 2-Octaprenyl-3-methyl-5-hydroxy-6-methoxy-1,4-benzoquinol + S-Adenosyl-L-methionine -> S-Adenosyl-L-homocysteine + H+ + Ubiquinol-8 in the cytosol. 3-Dimethylubiquinonol 3-methyltransferase (EC 2.1.1.64), no gene assigned.
- 2-Octaprenylphenol + 2 ATP + 3 H2O + NAD+ -> 2-Octaprenyl-6-hydroxyphenol + 2 ADP + 3 H+ + NADH + 2 phosphate in the cytosol. 2-Octaprenylphenol hydroxylase (anaerobic), no gene assigned.